One subsystem of Path2Models BMID000000141219, a genome-scale metabolic model of Staphylococcus aureus (strain Mu3 / ATCC 700698): 16 reactions and 13 genes.
The model assigns no subsystems; reactions are grouped by the KEGG pathway of their KEGG reaction, so a group may be only a fragment of its pathway. Arrows are two-way because the pipeline did not curate directions.

- H(+) + L-glutamine zwitterion + ADP + phosphate <=> NH4(+) + ATP + L-glutamate in the intracellular. L-Glutamate:ammonia ligase (ADP-forming) (EC 6.3.1.2), encoded by SAHV_1299.
- H(+) + 2-oxoglutarate + L-glutamine zwitterion + NADPH <=> NADP(+) + 2 L-glutamate in the intracellular. L-Glutamate:NADP+ oxidoreductase (transaminating) (EC 1.4.1.13), encoded by SAHV_0469 or SAHV_0470 or SAHV_0953.
- H(+) + NADH(2-) + 2-oxoglutarate + L-glutamine zwitterion <=> NAD(+) + 2 L-glutamate in the intracellular. L-glutamate:NAD+ oxidoreductase (transaminating) (EC 1.4.1.14), encoded by SAHV_0469 or SAHV_0470 or SAHV_0953.
- H2O + NAD(+) + L-glutamate <=> H(+) + NADH(2-) + NH4(+) + 2-oxoglutarate in the intracellular. L-glutamate:NAD+ oxidoreductase (deaminating) (EC 1.4.1.2, 1.4.1.3, 1.4.1.4), encoded by SAHV_0953 or SAHV_0469 or SAHV_0470.
- H2O + NADP(+) + L-glutamate <=> H(+) + NH4(+) + 2-oxoglutarate + NADPH in the intracellular. L-Glutamate:NADP+ oxidoreductase (deaminating) (EC 1.4.1.13, 1.4.1.2, 1.4.1.3, 1.4.1.4), encoded by SAHV_0469 or SAHV_0470 or SAHV_0953.
- 5 H(+) + 3 NADH(2-) + nitrite <=> NH4(+) + 2 H2O + 3 NAD(+) in the intracellular. NIRBD-RXN.c (EC 1.6.6.-, 1.7.1.4), encoded by SAHV_2383 or SAHV_2384.
- H(+) + NADH(2-) + nitrate <=> nitrite + H2O + NAD(+) in the intracellular. nitrite:NAD+ oxidoreductase (EC 1.17.3.2, 1.7.1.1, 1.7.1.2), encoded by SAHV_2378 or SAHV_2379 or SAHV_2380 or SAHV_2381.
- nitrite + H2O + an oxidized electron acceptor <=> nitrate + AH2 in the intracellular. nitrite:acceptor oxidoreductase (EC 1.7.99.4), encoded by SAHV_2378 or SAHV_2379 or SAHV_2380 or SAHV_2381.
- nitrite + 2 oxidized ferredoxin + H2O <=> 2 reduced ferredoxin + nitrate in the intracellular. nitrite:ferredoxin oxidoreductase (EC 1.7.7.2), encoded by SAHV_2378 or SAHV_2379 or SAHV_2380 or SAHV_2381.
- 7 H(+) + nitrite + 6 reduced ferredoxin <=> NH4(+) + 6 oxidized ferredoxin + 2 H2O in the intracellular. Ammonia:ferredoxin oxidoreductase (EC 1.7.7.1), encoded by SAHV_2383 or SAHV_2384.
- 5 H(+) + nitrite + 3 NADPH <=> NH4(+) + 2 H2O + 3 NADP(+) in the intracellular. Nitrite reductase (NAD(P)H) (EC 1.7.1.4), encoded by SAHV_2383 or SAHV_2384.
- H(+) + nitrate + NADPH <=> nitrite + H2O + NADP(+) in the intracellular. nitrite:NADP+ oxidoreductase (EC 1.7.1.1, 1.7.1.2, 1.7.1.3), encoded by SAHV_2378 or SAHV_2379 or SAHV_2380 or SAHV_2381.
- H(+) + nitrite + H2O + flavin mononucleotide + acetaldehyde <=> FMNH2 + nitroethane + dioxygen in the intracellular. ethylnitronate:oxygen 2-oxidoreductase (nitrite-forming) (EC 1.13.12.16), encoded by SAHV_0915.
- 6 H(+) + nitrite + 6 ferrocytochrome c <=> NH4(+) + 2 H2O + 6 ferricytochrome c in the intracellular. ammonia:ferricytochrome-c oxidoreductase (EC 1.7.2.2), encoded by SAHV_2383 or SAHV_2384.
- 3 H(+) + carbamoyl phosphate(2-) + 2 ADP + phosphate <=> CO(2) + NH4(+) + H2O + 2 ATP in the intracellular. Carbon-dioxide:ammonia ligase (ADP-forming,carbamate-phosphorylating) (EC 6.3.4.16), encoded by SAHV_1160 or SAHV_2616.
- ATP + carbamate <=> carbamoyl phosphate(2-) + ADP in the intracellular. ATP:carbamate phosphotransferase (EC 2.7.2.2, 6.3.4.16), encoded by SAHV_1160 or SAHV_2616.

Subsystem: Nitrogen metabolism